One subsystem of AGORA2 Streptococcus agalactiae BSU174, a genome-scale metabolic model of Streptococcus agalactiae BSU174, version 2.01: 171 reactions and 2 genes.

reaction | equation | compartment | EC | gene rule | PMID
1-hydroxy S-ibuprofen beta-glucuronidase | 1-hydroxy S-ibuprofen-glucuronide + H2O → 1-hydroxy S-ibuprofen + D-glucuronate + H+ | cytosol | - | 1105234.3.1778_56.peg | -
1-OH-midazolam-glucuronide beta-glucuronidase | 1-OH-midazolam-glucuronide + H2O → 1-OH-midazolam + D-glucuronate | cytosol | - | 1105234.3.1778_56.peg | -
2-hydroxy-atorvastatin-acyl-glucuronide beta-glucuronidase | 2-hydroxy-atorvastatin-acyl-glucuronide + H2O → 2-hydroxy-atorvastatin-acid / ortho-hydroxy-atorvastatin acid + D-glucuronate + H+ | cytosol | - | 1105234.3.1778_56.peg | -
2-hydroxy-atorvastatin-lactone-glucuronide beta-glucuronidase | 2-hydroxy-atorvastatin-lactone-glucuronide + H2O → 2-hydroxy-atorvastatin-lactone / ortho-hydroxy-atorvastatin lactone + D-glucuronate | cytosol | - | 1105234.3.1778_56.peg | -
2-hydroxy-S-ibuprofen beta-glucuronidase | 2-hydroxy S-ibuprofen-glucuronide + H2O → 2-hydroxy-S-ibuprofen + D-glucuronate + H+ | cytosol | - | 1105234.3.1778_56.peg | -
2-Hydroxy Carbamazepine Glucuronide beta-glucuronidase | 2-Hydroxy Carbamazepine Glucuronide + H2O → 2-Hydroxycarbamazepine + D-glucuronate | cytosol | - | 1105234.3.1778_56.peg | -
2-Hydroxymetronidazole Glucuronide beta-glucuronidase | 2-Hydroxymetronidazole Glucuronide + H2O → 2-Hydroxymetronidazole + D-glucuronate | cytosol | - | 1105234.3.1778_56.peg | -
3-hydroxy S-ibuprofen beta-glucuronidase | 3-hydroxy S-ibuprofen-glucuronide + H2O → 3-hydroxy S-ibuprofen + D-glucuronate + H+ | cytosol | - | 1105234.3.1778_56.peg | -
3-Hydroxy Carbamazepine Glucuronide beta-glucuronidase | 3-Hydroxy Carbamazepine Glucuronide + H2O → 3-Hydroxycarbamazepine + D-glucuronate | cytosol | - | 1105234.3.1778_56.peg | -
3-Hydroxydesloratadine Glucuronide beta-glucuronidase | 3-Hydroxydesloratadine Glucuronide + H2O → 3-Hydroxydesloratadine + D-glucuronate | cytosol | - | 1105234.3.1778_56.peg | -
3-Hydroxy N-Desethylamiodarone Glucuronide (3-Hydroxy_MDEA_Glc) (M15) beta-glucuronidase | 3-Hydroxy N-Desethylamiodarone Glucuronide (3-Hydroxy_MDEA_Glc) (M15) + H2O → 3-Hydroxy N-Desethylamiodarone (3-Hydroxy_MDEA) (M8) + D-glucuronate | cytosol | - | 1105234.3.1778_56.peg | -
3-Hydroxymorphinan O-Glucuronide beta-glucuronidase | 3-Hydroxymorphinan O-Glucuronide + H2O → 3-Hydroxymorphinan + D-glucuronate | cytosol | - | 1105234.3.1778_56.peg | -
4-Dehydroxytempol 1-O-Glucuronide beta-glucuronidase | 4-Dehydroxytempol 1-O-Glucuronide + H2O → 4-Dehydroxytempol + D-glucuronate + H+ | cytosol | - | 1105234.3.1778_56.peg | -
4-OH-midazolam-glucuronide beta-glucuronidase | 4-OH-midazolam-glucuronide + H2O → 4-OH-midazolam + D-glucuronate | cytosol | - | 1105234.3.1778_56.peg | -
4-Hydroxydiclofenac Glucuronide beta-glucuronidase | 4-Hydroxydiclofenac Glucuronide + H2O → 4-Hydroxydiclofenac + D-glucuronate + H+ | cytosol | - | 1105234.3.1778_56.peg | -
4-Hydroxybenzyl Ketoprofen Glucuronide beta-glucuronidase | 4-Hydroxybenzyl Ketoprofen Glucuronide + H2O → 4-Hydroxybenzyl Ketoprofen + D-glucuronate + H+ | cytosol | - | 1105234.3.1778_56.peg | -
4-Hydroxy Levamisole Glucuronide beta-glucuronidase | 4-Hydroxy Levamisole Glucuronide + H2O → 4-Hydroxy Levamisole (M1) + D-glucuronate | cytosol | - | 1105234.3.1778_56.peg | -
4-Hydroxymethamphetamine Glucuronide beta-glucuronidase | 4-Hydroxymethamphetamine Glucuronide + H2O → 4-Hydroxymethamphetamine + D-glucuronate + H+ | cytosol | - | 1105234.3.1778_56.peg | -
4-Hydroxypropranolol Glucuronide beta-glucuronidase | 4-Hydroxypropranolol Glucuronide + H2O → 4-Hydroxypropanolol + D-glucuronate | cytosol | - | 1105234.3.1778_56.peg | -
4-Hydroxy Triazolam Glucuronide beta-glucuronidase | 4-Hydroxy Triazolam Glucuronide + H2O → 4-Hydroxytriazolam + D-glucuronate | cytosol | - | 1105234.3.1778_56.peg | -
4-Hydroxyvoriconazole Glucuronide beta-glucuronidase | 4-Hydroxyvoriconazole Glucuronide + H2O → 4-Hydroxyvoriconazole + D-glucuronate + H+ | cytosol | - | 1105234.3.1778_56.peg | -
5-hydroxy-fluvastatin-glucuronide beta-glucuronidase | 5-hydroxy-fluvastatin-glucuronide + H2O → 5-hydroxy-fluvastatin + D-glucuronate | cytosol | - | 1105234.3.1778_56.peg | -
5-Hydroxy-Sulfapyridine-O-Glucuronide beta-glucuronidase | 5-Hydroxy-Sulfapyridine-O-Glucuronide + H2O → 5-Hydroxy-Sulfapyridine + D-glucuronate + H+ | cytosol | - | 1105234.3.1778_56.peg | -
6-beta-OH-gliclazide-glucuronide beta-glucuronidase | 6-beta-OH-gliclazide-glucuronide + H2O → 6-beta-OH-gliclazide + D-glucuronate | cytosol | - | 1105234.3.1778_56.peg | -
6-hydroxy-fluvastatin-glucuronide beta-glucuronidase | 6-hydroxy-fluvastatin-glucuronide + H2O → 6-hydroxy-fluvastatin + D-glucuronate | cytosol | - | 1105234.3.1778_56.peg | -
7-beta-OH-gliclazide beta-glucuronidase | 7-beta-OH-gliclazide-glucuronide + H2O → 7-beta-OH-gliclazide + D-glucuronate | cytosol | - | 1105234.3.1778_56.peg | -
7-hydroxy-Efavirenz Glucuronide beta-glucuronidase | 7-hydroxy-Efavirenz Glucuronide + H2O → 7-hydroxy-Efavirenz + D-glucuronate + H+ | cytosol | - | 1105234.3.1778_56.peg | -
8 14-Dihydroxyefavirenz Glucuronide beta-glucuronidase | 8,14-Dihydroxyefavirenz Glucuronide + H2O → 8,14-Dihydroxyefavirenz + D-glucuronate + H+ | cytosol | - | 1105234.3.1778_56.peg | -
8-hydroxy-Efavirenz Glucuronide beta-glucuronidase | 8-hydroxy-Efavirenz Glucuronide + H2O → 8-hydroxy-Efavirenz + D-glucuronate + H+ | cytosol | - | 1105234.3.1778_56.peg | -
Acetaminophen glucuronide beta-glucuronidase | Acetaminophen glucuronide + H2O → acetaminophen/ paracetamol + D-glucuronate | cytosol | - | 1105234.3.1778_56.peg | -
Acetaminophen Glucuronide beta-glucuronidase | Acetaminophen Glucuronide + H2O → acetaminophen/ paracetamol + D-glucuronate | cytosol | - | 1105234.3.1778_56.peg | -
Acetyl 4-Aminobenzoylglycine Glucuronide beta-glucuronidase | Acetyl 4-Aminobenzoylglycine Glucuronide + H2O → Acetyl 4-Aminobenzoylglycine + D-glucuronate | cytosol | - | 1105234.3.1778_56.peg | -
4-Hydroxyalprazolam Glucuronide beta-glucuronidase | 4-Hydroxyalprazolam Glucuronide + H2O → 4-Hydroxyalprazolam + D-glucuronate | cytosol | - | 1105234.3.1778_56.peg | -
Alpha-Hydroxyalprazolam Glucuronide beta-glucuronidase | Alpha-Hydroxyalprazolam Glucuronide + H2O → Alpha-Hydroxyalprazolam + D-glucuronate | cytosol | - | 1105234.3.1778_56.peg | -
Desmethylalfentanil Glucuronide (AM14 Glucuronide) beta-glucuronidase | Desmethylalfentanil Glucuronide (AM14 Glucuronide) + H2O → Desmethylalfentanil (AM14) + D-glucuronate + H+ | cytosol | - | 1105234.3.1778_56.peg | -
AM1c-glucuronide (cyclosporine) beta-glucuronidase | AM1c-glucuronide (cyclosporine) + H2O → AM1c (cyclosporine) + D-glucuronate | cytosol | - | 1105234.3.1778_56.peg | -
N-(4-Hydroxyphenyl)Propanamide Glucuronide (AM5 Glucuronide) beta-glucuronidase | N-(4-Hydroxyphenyl)Propanamide Glucuronide (AM5 Glucuronide) + H2O → N-(4-Hydroxyphenyl)Propanamide (AM5) + D-glucuronate + H+ | cytosol | - | 1105234.3.1778_56.peg | -
Desmethylnoralfentanil Glucuronide (AM6 Glucuronide) beta-glucuronidase | Desmethylnoralfentanil Glucuronide (AM6 Glucuronide) + H2O → Desmethylnoralfentanil (AM6) + D-glucuronate + H+ | cytosol | - | 1105234.3.1778_56.peg | -
Carboxylamiodarone Glucuronide (M19) beta-glucuronidase | Carboxylamiodarone Glucuronide (M19) + H2O → Carboxylamiodarone (M12) + D-glucuronate + H+ | cytosol | - | 1105234.3.1778_56.peg | -
Amiodarone Glucuronide (M16) beta-glucuronidase | Amiodarone Glucuronide (M16) + H2O → Amiodarone + D-glucuronate + H+ | cytosol | - | 1105234.3.1778_56.peg | -
Amantadine M6 Glucuronide beta-glucuronidase | Amantadine M6 Glucuronide + H2O → Oxidation Product Of M3 M6 + D-glucuronate | cytosol | - | 1105234.3.1778_56.peg | -
4-Aminobenzoylglycine Glucuronide beta-glucuronidase | 4-Aminobenzoylglycine Glucuronide + H2O → 4-Aminobenzoylglycine + D-glucuronate | cytosol | - | 1105234.3.1778_56.peg | -
atorvastatin-acyl-glucuronide / G2 beta-glucuronidase | atorvastatin-acyl-glucuronide / G2 → atorvastatin-lactone + D-glucuronate | cytosol | - | 1105234.3.1778_56.peg | -
atorvastatin-ether-glucuronide -G1 beta-glucuronidase | atorvastatin-ether-glucuronide -G1 + 2 H2O → atorvastatin-acid + 2 D-glucuronate | cytosol | - | 1105234.3.1778_56.peg | -
atorvastatin-lactone-ether-glucuronide / G3 beta-glucuronidase | atorvastatin-lactone-ether-glucuronide / G3 + H2O → atorvastatin-lactone + D-glucuronate | cytosol | - | 1105234.3.1778_56.peg | -
Bis-(P-Hydroxy-Phenyl)-Pyridyl-2-Methane Glucuronide beta-glucuronidase | Bis-(P-Hydroxy-Phenyl)-Pyridyl-2-Methane Glucuronide + H2O → (Bis-(P-Hydroxyphenyl)-Pyridyl-2-Methane + D-glucuronate + H+ | cytosol | - | 1105234.3.1778_56.peg | -
BILR M10 beta-glucuronidase | BILR M10 + H2O → BILR 355 + D-glucuronate + H+ | cytosol | - | 1105234.3.1778_56.peg | -
BILR M12 beta-glucuronidase | BILR M12 + H2O → BILR M7 + D-glucuronate + H+ | cytosol | - | 1105234.3.1778_56.peg | -
BILR M15 beta-glucuronidase | BILR M15 + H2O → BILR M14 + D-glucuronate + H+ | cytosol | - | 1105234.3.1778_56.peg | -
BILR M16 beta-glucuronidase | BILR M16 + H2O → BILR 355 + D-glucuronate + H+ | cytosol | - | 1105234.3.1778_56.peg | -
Bosentan Glucuronide beta-glucuronidase | Bosentan Glucuronide + H2O → Bosentan + D-glucuronate + H+ | cytosol | - | 1105234.3.1778_56.peg | -
Benzoic Acid Glucuronide beta-glucuronidase | Benzoic Acid Glucuronide + H2O → benzoate + D-glucuronate + H+ | cytosol | - | 1105234.3.1778_56.peg | -
S-carboxy ibuprofen beta-glucuronidase | S-carboxy ibuprofen glucuronide + H2O → S-carboxy ibuprofen + D-glucuronate + H+ | cytosol | - | 1105234.3.1778_56.peg | -
Carbamazepine Glucuronide beta-glucuronidase | Carbamazepine Glucuronide + H2O → Carbamazepine + D-glucuronate | cytosol | - | 1105234.3.1778_56.peg | -
CD6168 Glucuronide beta-glucuronidase | CD6168 Glucuronide + H2O → CD6168 + D-glucuronate + 2 H+ | cytosol | - | 1105234.3.1778_56.peg | -
Chloramphenicol 3-Glucuronide beta-glucuronidase | Chloramphenicol 3-Glucuronide + H2O → Chloramphenicol + D-glucuronate | cytosol | - | 1105234.3.1778_56.peg | -
Carboxycelecoxib Glucuronide beta-glucuronidase | Carboxycelecoxib Glucuronide + H2O → Carboxycelecoxib + D-glucuronate + H+ | cytosol | - | 1105234.3.1778_56.peg | -
Celecoxib Glucuronide beta-glucuronidase | Celecoxib Glucuronide + H2O → Celecoxib + D-glucuronate | cytosol | - | 1105234.3.1778_56.peg | -
Clopidogrel Acyl-Beta-D-Glucuronide beta-glucuronidase | Clopidogrel Acyl-Beta-D-Glucuronide + H2O → Clopidogrel Carboxylic Acid + D-glucuronate | cytosol | - | 1105234.3.1778_56.peg | -
cerivastatin-M1-glucuronide beta-glucuronidase | cerivastatin-M1-glucuronide + H2O → cerivastatin-M1 + D-glucuronate | cytosol | - | 1105234.3.1778_56.peg | -
cerivastatin-M23-glucuronide beta-glucuronidase | cerivastatin-M23-glucuronide + H2O → cerivastatin-M23 + D-glucuronate | cytosol | - | 1105234.3.1778_56.peg | -
Deaminated Amiodarone Glucuronide (M14) beta-glucuronidase | Deaminated Amiodarone Glucuronide (M14) + H2O → Deaminated Amiodarone (M5) + D-glucuronate | cytosol | - | 1105234.3.1778_56.peg | -
Diclofenac Acyl Glucuronide beta-glucuronidase | Diclofenac Acyl Glucuronide + H2O → Diclofenac + D-glucuronate + H+ | cytosol | - | 1105234.3.1778_56.peg | -
Di-N-Desethylamiodarone Glucuronide Conjugate (DDEA_Glc) beta-glucuronidase | Di-N-Desethylamiodarone Glucuronide Conjugate (DDEA_Glc) + H2O → Di-N-Desethylamiodarone (DDEA) + D-glucuronate | cytosol | - | 1105234.3.1778_56.peg | -
Desmethylastemozole Glucuronide beta-glucuronidase | Desmethylastemozole Glucuronide + H2O → Desmethylastemizole + D-glucuronate | cytosol | - | 1105234.3.1778_56.peg | -
Cytidine Deaminase (Gemcitabine) | Gemcitabine + H2O + H+ → 2,2-Difluorodeoxyuridine + Ammonium | cytosol | - | 1105234.3.2002.peg | -
Digoxin 16-Glucuronide beta-glucuronidase | Digoxin 16-Glucuronide + H2O → Digoxin + D-glucuronate + H+ | cytosol | - | 1105234.3.1778_56.peg | -
Deleobuvir Glucuronide beta-glucuronidase | Deleobuvir Glucuronide + H2O → Deleobuvir + D-glucuronate + 2 H+ | cytosol | - | 1105234.3.1778_56.peg | -
Donepezil Metabolite M11 beta-glucuronidase | Donepezil Metabolite M11 + H2O → 6-O-Desmethyldonepezil + D-glucuronate | cytosol | - | 1105234.3.1778_56.peg | -
Donepezil Metabolite M12 beta-glucuronidase | Donepezil Metabolite M12 + H2O → 5-O-Desmethyl Donepezil + D-glucuronate | cytosol | - | 1105234.3.1778_56.peg | -
Donepezil Metabolite M13 beta-glucuronidase | Donepezil Metabolite M13 + H2O → Donepezil Metabolite M9 + D-glucuronate | cytosol | - | 1105234.3.1778_56.peg | -
Donepezil Metabolite M14 beta-glucuronidase | Donepezil Metabolite M14 + H2O → Donepezil Metabolite M9 + D-glucuronate | cytosol | - | 1105234.3.1778_56.peg | -
Etravarine Dihydroxylated Glucuronide beta-glucuronidase | Etravarine Dihydroxylated Glucuronide + H2O → Etravarine Dihydroxylated (M4, M5, M6) + D-glucuronate + H+ | cytosol | - | 1105234.3.1778_56.peg | -
Dihydroxyvoriconazole Glucuronide beta-glucuronidase | Dihydroxyvoriconazole Glucuronide + H2O → Dihydroxyvoriconazole + D-glucuronate + H+ | cytosol | - | 1105234.3.1778_56.peg | -
Dextrorphan O-Glucuronide beta-glucuronidase | Dextrorphan O-Glucuronide + H2O → Dextrorphan + D-glucuronate + H+ | cytosol | - | 1105234.3.1778_56.peg | -
Efavirenz Glucuronide beta-glucuronidase | Efavirenz Glucuronide + H2O → Efavirenz + D-glucuronate + H+ | cytosol | - | 1105234.3.1778_56.peg | -
Eltrombopag Glucuronide (M2) beta-glucuronidase | Eltrombopag Glucuronide (M2) + H2O → Eltrombopag + D-glucuronate + H+ | cytosol | - | 1105234.3.1778_56.peg | -
Eltrombopag M4 (Glucuronide Conjugate) beta-glucuronidase | Eltrombopag M4 (Glucuronide Conjugate) + H2O → D-glucuronate + H+ + Sb_Y (Intermediate Of M4) | cytosol | - | 1105234.3.1778_56.peg | -
Estradiol-17-glucuronide beta-glucuronidase | 17beta-estradiol 3-glucosiduronic acid + H2O → Estradiol c + D-glucuronate + H+ | cytosol | - | 1105234.3.1778_56.peg | -
Estriol-16-glucuronide beta-glucuronidase | 16-Glucuronide-estriol + H2O → Estriol c + D-glucuronate + H+ | cytosol | - | 1105234.3.1778_56.peg | -
Estrone-3-glucuronide beta-glucuronidase | estrone 3-glucosiduronic acid + H2O → Estrone cytosol + D-glucuronate + H+ | cytosol | - | 1105234.3.1778_56.peg | -
Ezetimibe Glucuronide beta-glucuronidase | Ezetimibe Glucuronide + H2O → Ezetimibe + D-glucuronate | cytosol | - | 1105234.3.1778_56.peg | -
fluvstatin-glucuronide beta-glucuronidase | fluvstatin-glucuronide + H2O → fluvastatin + D-glucuronate | cytosol | - | 1105234.3.1778_56.peg | -
des-isopropyl-dihydro-fluvastatin-tetranor-glucuronide beta-glucuronidase | des-isopropyl-dihydro-fluvastatin-tetranor-glucuronide + H2O → des-isopropyl-dihydro-fluvastatin-tetranor + D-glucuronate | cytosol | - | 1105234.3.1778_56.peg | -
Galantamine Glucuronide beta-glucuronidase | Galantamine Glucuronide + H2O → D-glucuronate + Galantamine | cytosol | - | 1105234.3.1778_56.peg | -
Gemfibrozil 1-O-Beta-Glucuronide beta-glucuronidase | Gemfibrozil 1-O-Beta-Glucuronide + H2O → D-glucuronate + Gemfibrozil + H+ | cytosol | - | 1105234.3.1778_56.peg | -
M3 Glucuronide beta-glucuronidase | M3 Glucuronide + H2O → D-glucuronate + Gemfibrozil M3 (Benzoic Acid Metabolite) + H+ | cytosol | - | 1105234.3.1778_56.peg | -
M2 Glucuronide beta-glucuronidase | M2 Glucuronide + H2O → D-glucuronate + Gemfibrozil M2 (Benzyl Alcohol Metabolite) + H+ | cytosol | - | 1105234.3.1778_56.peg | -
M1 Glucuronide beta-glucuronidase | M1 Glucuronide + H2O → D-glucuronate + Gemfibrozil M1 (4-Ring Hydroxylated Metabolite) + H+ | cytosol | - | 1105234.3.1778_56.peg | -
glucuronide-thiomethyl-acetaminophen conjugate beta-glucuronidase | glucuronide-thiomethyl-acetaminophen conjugate + H2O → D-glucuronate + thiomethyl-conjugate-acetaminophen | cytosol | - | 1105234.3.1778_56.peg | -
Hesperetin 3 7-Diglucuronide beta-glucuronidase | H2O + Hesperetin 3,7-Diglucuronide → D-glucuronate + Hesperetin 7-O-Glucuronide (Aglycone Of Hesperidin) | cytosol | - | 1105234.3.1778_56.peg | -
Hesperetin 7-O-Glucuronide (Aglycone Of Hesperidin) beta-glucuronidase | H2O + Hesperetin 7-O-Glucuronide (Aglycone Of Hesperidin) → D-glucuronate + Hesperetin | cytosol | - | 1105234.3.1778_56.peg | -
Hesperetin 3 7-Diglucuronide beta-glucuronidase | H2O + Hesperetin 3,7-Diglucuronide → D-glucuronate + Hesperetin 3-O-Glucuronide (Aglycone Of Hesperidin) | cytosol | - | 1105234.3.1778_56.peg | -
Hesperetin 3-O-Glucuronide (Aglycone Of Hesperidin) beta-glucuronidase | H2O + Hesperetin 3-O-Glucuronide (Aglycone Of Hesperidin) → D-glucuronate + Hesperetin | cytosol | - | 1105234.3.1778_56.peg | -
Hesperetin 3-O-Glucuronide 7-Sulfate beta-glucuronidase | H2O + Hesperetin 3-O-Glucuronide 7-Sulfate → D-glucuronate + H+ + Hesperetin 7-O-Sulfate | cytosol | - | 1105234.3.1778_56.peg | -
Hesperetin 7-O-Glucuronide 3-Sulfate beta-glucuronidase | H2O + Hesperetin 7-O-Glucuronide 3-Sulfate → D-glucuronate + H+ + Hesperetin 3-O-Sulfate | cytosol | - | 1105234.3.1778_56.peg | -
ibuprofen acyl glucuronide beta-glucuronidase | H2O + ibuprofen acyl glucuronide → D-glucuronate + H+ + ibuprofen-S | cytosol | - | 1105234.3.1778_56.peg | -
Indomethacin Glucuronide beta-glucuronidase | H2O + Indomethacin Glucuronide → D-glucuronate + H+ + Indomethacin | cytosol | - | 1105234.3.1778_56.peg | -
Indanyl Glucuronide M1 beta-glucuronidase | H2O + Indanyl Glucuronide M1 → D-glucuronate + H+ + Indinavir | cytosol | - | 1105234.3.1778_56.peg | -
Isosorbide 5-Mononitrate 2-Beta-D-Glucuronide beta-glucuronidase | H2O + Isosorbide 5-Mononitrate 2-Beta-D-Glucuronide → D-glucuronate + Isosorbide 5-Mononitrate | cytosol | - | 1105234.3.1778_56.peg | -
Ketoprofen Glucuronide beta-glucuronidase | H2O + Ketoprofen Glucuronide → D-glucuronate + H+ + Ketoprofen (2-(3-Benzoylphenyl)Propionic Acid) | cytosol | - | 1105234.3.1778_56.peg | -
Losartan-N1-glucuronide beta-glucuronidase | H2O + Losartan-N1-glucuronide → D-glucuronate + H+ + Losartan | cytosol | - | 1105234.3.1778_56.peg | -
Losartan-M4 (glucuronide derivative) beta-glucuronidase | H2O + Losartan-M4 (glucuronide derivative) → D-glucuronate + H+ + Losartan-E3174/ losartan-M6 | cytosol | - | 1105234.3.1778_56.peg | -
Losartan-N2-glucuronide / Losartan-M7 beta-glucuronidase | H2O + Losartan-N2-glucuronide / Losartan-M7 → D-glucuronate + H+ + Losartan | cytosol | - | 1105234.3.1778_56.peg | -
Midazolam-glucuronide beta-glucuronidase | H2O + Midazolam-Glucuronide → D-glucuronate + H+ + Midazolam | cytosol | - | 1105234.3.1778_56.peg | -
Midazolam Glucuronide beta-glucuronidase | H2O + Midazolam Glucuronide → D-glucuronate + Midazolam | cytosol | - | 1105234.3.1778_56.peg | -
Misonidazole Glucuronide beta-glucuronidase | H2O + Misonidazole Glucuronide → D-glucuronate + Misonidazole | cytosol | - | 1105234.3.1778_56.peg | -
Morphine 3-Glucuronide beta-glucuronidase | H2O + Morphine 3-Glucuronide → D-glucuronate + H+ + Morphine | cytosol | - | 1105234.3.1778_56.peg | -
Morphine 6-Glucuronide beta-glucuronidase | H2O + Morphine 6-Glucuronide → D-glucuronate + H+ + Morphine | cytosol | - | 1105234.3.1778_56.peg | -
Metronidazole Beta-D-Glucuronide beta-glucuronidase | H2O + Metronidazole Beta-D-Glucuronide → D-glucuronate + Metronidazole | cytosol | - | 1105234.3.1778_56.peg | -
Nisoldipine (M5) Glucuronide beta-glucuronidase | H2O + Nisoldipine (M5) Glucuronide → D-glucuronate + H+ + Nisoldipine (M5) | cytosol | - | 1105234.3.1778_56.peg | -
Norverapamil Glucuronide beta-glucuronidase | H2O + H+ + Norverapamil Glucuronide → D-glucuronate + Norverapamil | cytosol | - | 1105234.3.1778_56.peg | -
N-Hydroxylated Phenacetin Glucuronide beta-glucuronidase | N-Hydroxylated Phenacetin Glucuronide + H2O → N-Hydroxylated Phenacetin + D-glucuronate | cytosol | - | 1105234.3.1778_56.peg | -
O-Desmethylepigalantamine Glucuronide beta-glucuronidase | H2O + O-Desmethylepigalantamine Glucuronide → D-glucuronate + O-Desmethylepigalantamine | cytosol | - | 1105234.3.1778_56.peg | -
O-Desmethylgalantamine Glucuronide beta-glucuronidase | H2O + O-Desmethylgalantamine Glucuronide → D-glucuronate + O-Desmethylgalantamine | cytosol | - | 1105234.3.1778_56.peg | -
Etravarine Monohydroxylated Glucuronide (M7) beta-glucuronidase | H2O + Etravarine Monohydroxylated Glucuronide (M7) → D-glucuronate + H+ + Etravarine Monohydroxylated (M1, M2, M3) | cytosol | - | 1105234.3.1778_56.peg | -
Phenobarbital O-Glucuronide beta-glucuronidase | H2O + Phenobarbital O-Glucuronide → D-glucuronate + P-Hydroxyphenobarbital | cytosol | - | 1105234.3.1778_56.peg | -
3-(3-Hydroxyphenyl)Propionate Glucuronide beta-glucuronidase | H2O + 3-(3-Hydroxyphenyl)Propionate Glucuronide → D-glucuronate + p-hydroxyphenylpropionic acid | cytosol | - | 1105234.3.1778_56.peg | -
Phenacetin Glucuronide beta-glucuronidase | H2O + Phenacetin Glucuronide → N-Hydroxylated Phenacetin + D-glucuronate | cytosol | - | 1105234.3.1778_56.peg | -
Probenecid Acyl Beta-D-Glucuronide beta-glucuronidase | H2O + Probenecid Acyl Beta-D-Glucuronide → D-glucuronate + H+ + Probenecid | cytosol | - | 1105234.3.1778_56.peg | -
Prontosil Glucuronide beta-glucuronidase | H2O + Prontosil Glucuronide → D-glucuronate + Prontosil | cytosol | - | 1105234.3.1778_56.peg | -
Propranolol Glucuronide beta-glucuronidase | H2O + Propranolol Glucuronide → D-glucuronate + Propranolol | cytosol | - | 1105234.3.1778_56.peg | -
Paroxetine Mii Glucuronide beta-glucuronidase | H2O + Paroxetine Mii Glucuronide → D-glucuronate + H+ + Paroxetine Mii | cytosol | - | 1105234.3.1778_56.peg | -
Paroxetine Mi Glucuronide beta-glucuronidase | H2O + Paroxetine Mi Glucuronide → D-glucuronate + H+ + Paroxetine Mi | cytosol | - | 1105234.3.1778_56.peg | -
pitavastatin-glucuronide beta-glucuronidase | 2 H2O + pitavastatin-glucuronide → 2 D-glucuronate + 2 H+ + pitavastatin | cytosol | - | 1105234.3.1778_56.peg | -
pravastatin glucuronide beta-glucuronidase | H2O + pravastatin glucuronide → D-glucuronate + pravastatin | cytosol | - | 1105234.3.1778_56.peg | -
Lactam N-Glucuronide Of R406 beta-glucuronidase | H2O + Lactam N-Glucuronide Of R406 → D-glucuronate + H+ + R406 | cytosol | - | 1105234.3.1778_56.peg | -
Glucuronide R529 beta-glucuronidase | H2O + Glucuronide R529 → D-glucuronate + H+ + R529 | cytosol | - | 1105234.3.1778_56.peg | -
Regorafenib-glucuronide beta-glucuronidase | H2O + regorafenib-N-ß-glucuronide → D-glucuronate + H+ + Regorafenib | cytosol | - | 1105234.3.1778_56.peg | -
Repaglinide Acyl-Beta-D-Glucuronide beta-glucuronidase | H2O + Repaglinide Acyl-Beta-D-Glucuronide → D-glucuronate + H+ + Repaglinide | cytosol | - | 1105234.3.1778_56.peg | -
SKF 104557 Carbamyl Glucuronide beta-glucuronidase | H2O + SKF 104557 Carbamyl Glucuronide → CO2 + D-glucuronate + H+ + SKF 104557 (N-Despropyl Ropinirole) | cytosol | - | 1105234.3.1778_56.peg | -
SKF 96990 Glucuronide beta-glucuronidase | H2O + SKF 96990 Glucuronide → D-glucuronate + SKF 96990 | cytosol | - | 1105234.3.1778_56.peg | -
SKF 89124 Glucuronide beta-glucuronidase | H2O + SKF 89124 Glucuronide → D-glucuronate + Hydroxy Ropinirole | cytosol | - | 1105234.3.1778_56.peg | -
rosuvastatin-glucuronide beta-glucuronidase | 2 H2O + rosuvastatin-glucuronide → 2 D-glucuronate + 2 H+ + rosuvastatin | cytosol | - | 1105234.3.1778_56.peg | -
R-6-Hydroxywarfarin Glucuronate beta-glucuronidase | R-6-Hydroxywarfarin Glucuronate + H2O → R-6-Hydroxywarfarin + D-glucuronate + 2 H+ | cytosol | - | 1105234.3.1778_56.peg | -
R-7-Hydroxy Warfarin Glucuronate beta-glucuronidase | R-7-Hydroxy Warfarin Glucuronate + H2O → R-7-Hydroxywarfarin + D-glucuronate + 2 H+ | cytosol | - | 1105234.3.1778_56.peg | -
R-8-Hydroxywarfarin Glucuronate beta-glucuronidase | R-8-Hydroxywarfarin Glucuronate + H2O → R-8-Hydroxywarfarin + D-glucuronate + 2 H+ | cytosol | - | 1105234.3.1778_56.peg | -
SCH 488128 beta-glucuronidase | H2O + SCH 488128 → Ezetimibe + D-glucuronate | cytosol | - | 1105234.3.1778_56.peg | -
SCH 57871 Glucuronide beta-glucuronidase | H2O + SCH 57871 Glucuronide → D-glucuronate + SCH 57871 | cytosol | - | 1105234.3.1778_56.peg | -
Nw 1689 Acyl Glucuronide beta-glucuronidase | H2O + Nw 1689 Acyl Glucuronide → D-glucuronate + H+ + Nw 1689 (N-Dealkylated Safinamide) | cytosol | - | 1105234.3.1778_56.peg | -
Sulfathiazole Glucuronide beta-glucuronidase | H2O + Sulfathiazole Glucuronide → D-glucuronate + Sulfathiazole | cytosol | - | 1105234.3.1778_56.peg | -
simvastatin-acyl-glucuronide beta-glucuronidase | H2O + simvastatin-acyl-glucuronide → D-glucuronate + H+ + simvastatin dihydroxy acid form | cytosol | - | 1105234.3.1778_56.peg | -
2-Sulfamoylacetylphenol Glucuronide beta-glucuronidase | H2O + 2-Sulfamoylacetylphenol Glucuronide → D-glucuronate + H+ + 2-Sulfamoylacetylphenol | cytosol | - | 1105234.3.1778_56.peg | -
SN38 glucuronide beta-glucuronidase | H2O + SN38 glucuronide → D-glucuronate + H+ + SN-38 | cytosol | - | 1105234.3.1778_56.peg | -
Sulfinpyrazone Glucuronide beta-glucuronidase | H2O + Sulfinpyrazone Glucuronide → D-glucuronate + Sulfinpyrazone | cytosol | - | 1105234.3.1778_56.peg | -
Sulfinpyrazone Sulfone Glucuronide beta-glucuronidase | H2O + Sulfinpyrazone Sulfone Glucuronide → D-glucuronate + Sulfinpyrazone Sulfone | cytosol | - | 1105234.3.1778_56.peg | -
Sitagliptin M3 (Ether Glucuronide Conjugate Of A Hydroxylated Derivative) beta-glucuronidase | H2O + Sitagliptin M3 (Ether Glucuronide Conjugate Of A Hydroxylated Derivative) → D-glucuronate + Sitagliptin | cytosol | - | 1105234.3.1778_56.peg | -
Sitagliptin M4 (N-Carbomyl Glucuronide Conjugate) beta-glucuronidase | H2O + H+ + Sitagliptin M4 (N-Carbomyl Glucuronide Conjugate) → CO2 + D-glucuronate + Sitagliptin | cytosol | - | 1105234.3.1778_56.peg | -
S-4-Hydroxywarfarin Glucuronate beta-glucuronidase | S-4-Hydroxywarfarin Glucuronate + H2O → S-4-Hydroxywarfarin + D-glucuronate + 2 H+ | cytosol | - | 1105234.3.1778_56.peg | -
S-6-Hydroxywarfarin Glucuronate beta-glucuronidase | S-6-Hydroxywarfarin Glucuronate + H2O → S-6-Hydroxywarfarin + D-glucuronate + 2 H+ | cytosol | - | 1105234.3.1778_56.peg | -
N-(2-Methyl-3-Chlorophenyl)-Anthranilic Acid beta-glucuronidase | H2O + N-(2-Methyl-3-Chlorophenyl)-Anthranilic Acid → D-glucuronate + H+ + Tolfenamic Acid | cytosol | - | 1105234.3.1778_56.peg | -
Troglitazone Glucuronide beta-glucuronidase | H2O + Troglitazone Glucuronide → D-glucuronate + Troglitazone | cytosol | - | 1105234.3.1778_56.peg | -
N-(2-Hydroxymethyl-3-Chlorophenyl)-Anthranilic Acid beta-glucuronidase | H2O + N-(2-Hydroxymethyl-3-Chlorophenyl)-Anthranilic Acid → D-glucuronate + H+ + Tolfenamic Acid 2 | cytosol | - | 1105234.3.1778_56.peg | -
N-(2-Hydroxymethyl-3-Chloro-4-Hydroxyphenyl)-Anthranilic Acid beta-glucuronidase | H2O + N-(2-Hydroxymethyl-3-Chloro-4-Hydroxyphenyl)-Anthranilic Acid → D-glucuronate + H+ + Tolfenamic Acid 2A | cytosol | - | 1105234.3.1778_56.peg | -
N-(2-Formyl-3-Chlorophenyl) Anthranilic Acid beta-glucuronidase | H2O + N-(2-Formyl-3-Chlorophenyl) Anthranilic Acid → D-glucuronate + H+ + Tolfenamic Acid 3 | cytosol | - | 1105234.3.1778_56.peg | -
Tolfenamic Acid M4A beta-glucuronidase | H2O + Tolfenamic Acid M4A → D-glucuronate + H+ + Tolfenamic Acid 1A | cytosol | - | 1105234.3.1778_56.peg | -
N-(2-Methyl-3- Chloro-4-Hydroxyphenyl)-Anthranilic Acid beta-glucuronidase | H2O + N-(2-Methyl-3- Chloro-4-Hydroxyphenyl)-Anthranilic Acid → D-glucuronate + H+ + Tolfenamic Acid 1A | cytosol | - | 1105234.3.1778_56.peg | -
Tolfenamic Acid M5A beta-glucuronidase | H2O + Tolfenamic Acid M5A → D-glucuronate + Tolfenamic Acid 1B | cytosol | - | 1105234.3.1778_56.peg | -
Tolfenamic Acid M5B beta-glucuronidase | H2O + Tolfenamic Acid M5B → D-glucuronate + N-(2-Methyl-3-Chloro-5-Hydroxyphenyl)-Anthranilic Acid | cytosol | - | 1105234.3.1778_56.peg | -
N-(2-Methyl-3-Chloro-5-Hydroxyphenyl)-Anthranilic Acid beta-glucuronidase | H2O + N-(2-Methyl-3-Chloro-5-Hydroxyphenyl)-Anthranilic Acid → D-glucuronate + H+ + Tolfenamic Acid 1B | cytosol | - | 1105234.3.1778_56.peg | -
N-(2-Carboxy-3-Chlorophenyl)-Anthranilic Acid beta-glucuronidase | H2O + N-(2-Carboxy-3-Chlorophenyl)-Anthranilic Acid → D-glucuronate + H+ + Tolfenamic Acid 4 | cytosol | - | 1105234.3.1778_56.peg | -
N-(2-Methyl-3-Chloro-4-Metoxyphenyl)-Anthranilic Acid beta-glucuronidase | H2O + N-(2-Methyl-3-Chloro-4-Metoxyphenyl)-Anthranilic Acid → D-glucuronate + H+ + Tolfenamic Acid 1X | cytosol | - | 1105234.3.1778_56.peg | -
Telmisartan Glucuronide beta-glucuronidase | H2O + Telmisartan Glucuronide → D-glucuronate + H+ + Telmisartan | cytosol | - | 1105234.3.1778_56.peg | -
Tolcapone N-Acetyl Amino Glucuronide beta-glucuronidase | H2O + Tolcapone N-Acetyl Amino Glucuronide → D-glucuronate + Tolcapone N-Acetyl Amino Metabolite | cytosol | - | 1105234.3.1778_56.peg | -
Tolcapone Amine Glucuronide beta-glucuronidase | H2O + Tolcapone Amine Glucuronide → D-glucuronate + Tolcapone Amine Derivative | cytosol | - | 1105234.3.1778_56.peg | -
Tolcapone 3-Beta-D-Glucuronide beta-glucuronidase | H2O + Tolcapone 3-Beta-D-Glucuronide → D-glucuronate + Tolcapone | cytosol | - | 1105234.3.1778_56.peg | -
Tempol 1-O-Glucuronide And 4-O-Glucoside beta-glucuronidase | H2O + Tempol 1-O-Glucuronide And 4-O-Glucoside → D-glucuronate + H+ + Tempol 4-O-Glucoside | cytosol | - | 1105234.3.1778_56.peg | -
Tempol 4-O-Glucuronide beta-glucuronidase | H2O + Tempol 4-O-Glucuronide → D-glucuronate + H+ + Tempol Hydroxylamine | cytosol | - | 1105234.3.1778_56.peg | -
thiomethyl-sulphoxide-acetaminophen-glucuronide beta-glucuronidase | H2O + thiomethyl-sulphoxide-acetaminophen-glucuronide → D-glucuronate + thiomethyl-sulphoxide-conjugate-acetaminophen | cytosol | - | 1105234.3.1778_56.peg | -
Eltrombopag M3 (Glucuronide Conjugate) beta-glucuronidase | 2 S-Adenosyl-L-homocysteine + Eltrombopag M3 (Glucuronide Conjugate) + 4 H+ + 2 NADH → 2 S-Adenosyl-L-methionine + D-glucuronate + 2 NAD+ + Sb-611855 (Intermediate Of M3) | cytosol | - | 1105234.3.1778_56.peg | -
glucuronide-conjugate of 3-methoxy-acetaminophen beta-glucuronidase | S-Adenosyl-L-methionine + glucuronide-conjugate of 3-methoxy-acetaminophen + H2O → 3-methoxy-acetaminophen + S-Adenosyl-L-homocysteine + D-glucuronate + H+ | cytosol | - | 1105234.3.1778_56.peg | -

Subsystem: Drug metabolism